Pyruvate metabolism in Heyndrickxia coagulans DSM 1 = ATCC 7050
Subsystem of 1121088.10 (emmamglass/ProbioticsAndWomensHealth), a genome-scale metabolic model of Heyndrickxia coagulans DSM 1 = ATCC 7050. It holds 17 reactions and 28 genes.
The model file names no subsystems; reactions are grouped by the subsystem or pathway that their identifiers have in BiGG, VMH, KEGG or MetaCyc, so a group may be only a fragment of its pathway.
The model names genes by KEGG entries, such as cace:CACET_c17380. These are probably homologs, not this organism's own genes.

reaction | equation | compartment | EC | gene rule | PMID
Glyoxalase Ii | (R)-S-Lactoylglutathione + H2O ⇌ GSH + D-Lactate + H+ | cytosol | 3.1.2.6 | cace:CACET_c17380 or spor:SporoP33_06880 or myg:ASO20_01050 or ebv:F0358_15315 or bck:BCO26_1697 or vpn:A21D_03240 or psf:PSE_4401 or tim:GMBLW1_00680 or ttl:TtJL18_0422 or mez:Mtc_0533 or phx:KGNDJEFE_00345 or eac:EAL2_808p00330 | -
(R)-S-Lactoylglutathione methylglyoxal-lyase (isomerizing) | (R)-S-Lactoylglutathione ⇌ 2-Oxopropanal + GSH | cytosol | 4.4.1.5 | gyc:GYMC61_2154 or fre:Franean1_3862 | -
Aldehyde Dehydrogenase | H2O + NAD + 2-Oxopropanal ⇌ NADH + Pyruvate + 2 H+ | cytosol | 1.2.1.22, 1.2.1.23, 1.2.1.3 | bag:Bcoa_0394 | -
'malic' enzyme | NAD + L-Malate ⇌ NADH + CO2 + Pyruvate | cytosol | 1.1.1.38, 1.1.1.39 | bcoa:BF29_1048 | -
NTP:pyruvate O2-phosphotransferase | NTP + Pyruvate ⇌ NDP + Phosphoenolpyruvate + H+ | cytosol | 2.7.1.40 | bcoa:BF29_1044 | -
Phosphoenolpyruvate Carboxylase | H2O + CO2 + Phosphoenolpyruvate ⇌ Phosphate + Oxaloacetate + H+ | cytosol | 4.1.1.31 | bcoa:BF29_3036 | -
(S)-Malate:(acceptor) oxidoreductase | FAD + L-Malate ⇌ Oxaloacetate + FADH2 | cytosol | 1.1.5.4 | bcoa:BF29_2216 | -
Pyruvate Formate Lyase | CoA + Pyruvate ⇌ Formate + Acetyl-CoA | cytosol | 2.3.1.54 | bck:BCO26_2284 | -
Acetyl Adenylate:Coa Acetyltransferase | CoA + Acetyl adenylate ⇌ AMP + Acetyl-CoA + H+ | cytosol | 6.2.1.1 | bcoa:BF29_1097 or bcoa:BF29_1067 | -
Malate Synthase | H2O + Acetyl-CoA + Glyoxalate → CoA + H+ + L-Malate | cytosol | 2.3.3.9, 4.1.3.2 | bcoa:BF29_1842 | -
D-Lactate Dehydrogenase | NAD + D-Lactate ⇌ NADH + Pyruvate + H+ | cytosol | 1.1.1.28 | cac:CA_C1543 | -
Pyruvate:Ubiquinone Oxidoreductase | Ferricytochrome b1 + H2O + Pyruvate ⇌ Ferrocytochrome b1 + CO2 + Acetate + 2 H+ | cytosol | 1.2.5.1 | bcoa:BF29_2180 | -
ATP:acetate adenylyltransferase | ATP + Acetate → Acetyl adenylate + PPi | cytosol | 6.2.1.1 | bcoa:BF29_1097 or bcoa:BF29_1067 | -
Ppdk | ATP + Phosphate + Pyruvate → PPi + AMP + Phosphoenolpyruvate + 2 H+ | cytosol | 2.7.9.1 | bcoa:BF29_381 | -
(R)-Lactate:ferricytochrome-c 2-oxidoreductase | 2 Cytochrome c3+ + D-Lactate ⇌ Pyruvate + 2 H+ + 2 Cytochrome c2+ | cytosol | 1.1.2.4 | bag:Bcoa_3063 | -
(S)-lactaldehyde:NAD+ oxidoreductase | H2O + NAD + L-Lactaldehyde ⇌ L-Lactate + NADH + 2 H+ | cytosol | 1.2.1.-, 1.2.1.21, 1.2.1.22 | bag:Bcoa_0394 | -
Acylphosphatase | H2O + Acetylphosphate → Phosphate + Acetate + H+ | cytosol | 3.6.1.7 | bcoa:BF29_795 | -